One subsystem of P. pastoris model iMT1026 v3 (27410/group-assignment-2021-group-8-malonic-acid-in-k-phaffii), a genome-scale metabolic model of Komagataella phaffii GS115: 158 reactions and 67 genes.

1. nucleoside-diphosphate kinase (ATP:dIDP), EC 2.7.4.6
   ATP + dIDP ⇌ ADP + dITP  (cytosol)
   Genes: PAS_chr2-2_0059

2. CMP nucleosidase, EC 3.2.2.10
   H2O + CMP → alpha-D-Ribose 5-phosphate + Cytosine  (cytosol)

3. Cytosine deaminase, EC 3.5.4.1
   H2O + H+ + Cytosine → Ammonium + Uracil  (cytosol)
   Genes: PAS_chr2-1_0047

4. pyrimidine-nucleoside phosphorylase (uracil), EC 2.4.2.2
   Phosphate + Uridine ⇌ Uracil + alpha-D-Ribose 1-phosphate  (cytosol)

5. purine-nucleoside phosphorylase (Xanthosine), EC 2.4.2.1
   Phosphate + Xanthosine ⇌ alpha-D-Ribose 1-phosphate + Xanthine  (cytosol)
   Genes: PAS_chr1-1_0132

6. purine-nucleoside phosphorylase (Adenosine), EC 2.4.2.1
   Phosphate + Adenosine ⇌ Adenine + alpha-D-Ribose 1-phosphate  (cytosol)
   Genes: PAS_chr1-1_0132

7. adenine phosphoribosyltransferase, EC 2.4.2.7
   Adenine + 5-Phospho-alpha-D-ribose 1-diphosphate → Diphosphate + AMP  (cytosol)
   Genes: PAS_chr3_1138

8. purine-nucleoside phosphorylase (Deoxyadenosine), EC 2.4.2.1
   Phosphate + Deoxyadenosine ⇌ Adenine + 2-Deoxy-D-ribose 1-phosphate  (cytosol)
   Genes: PAS_chr1-1_0132

9. thymidine phosphorylase, EC 2.4.2.4
   Phosphate + Thymidine ⇌ 2-Deoxy-D-ribose 1-phosphate + Thymine  (cytosol)
   Genes: PAS_chr1-1_0132

10. deoxyuridine phosphorylase, EC 2.4.2.1
   Phosphate + Deoxyuridine ⇌ Uracil + 2-Deoxy-D-ribose 1-phosphate  (cytosol)
   Genes: PAS_chr1-1_0132

11. purine-nucleoside phosphorylase (Deoxyguanosine), EC 2.4.2.1
   Phosphate + Deoxyguanosine ⇌ Guanine + 2-Deoxy-D-ribose 1-phosphate  (cytosol)
   Genes: PAS_chr1-1_0132

12. purine-nucleoside phosphorylase (Deoxyinosine), EC 2.4.2.1
   Phosphate + Deoxyinosine ⇌ Hypoxanthine + 2-Deoxy-D-ribose 1-phosphate  (cytosol)
   Genes: PAS_chr1-1_0132

13. hypoxanthine dehydrogenase, EC 1.17.1.4
   H2O + NAD+ + Hypoxanthine → H+ + NADH + Xanthine  (cytosol)
   Genes: PAS_chr2-2_0112

14. xanthine phosphoribosyltransferase, EC 2.4.2.22
   5-Phospho-alpha-D-ribose 1-diphosphate + Xanthine → Diphosphate + Xanthosine 5'-phosphate  (cytosol)
   Genes: PAS_chr2-1_0681

15. 5'-nucleotidase (XMP), EC 3.1.3.5
   H2O + Xanthosine 5'-phosphate → Phosphate + Xanthosine  (cytosol)

16. GMP synthase, EC 6.3.5.2
   H2O + L-Glutamine + ATP + Xanthosine 5'-phosphate → Diphosphate + 2 H+ + L-Glutamate + AMP + GMP  (cytosol)
   Genes: PAS_chr1-3_0191

17. guanylate kinase (GMP:dATP), EC 2.7.4.8
   GMP + dATP ⇌ GDP + dADP  (cytosol)
   Genes: PAS_chr2-2_0219

18. deoxyadenylate kinase, EC 2.7.4.3
   ATP + dAMP ⇌ ADP + dADP  (cytosol)
   Genes: PAS_chr3_0257

19. nucleoside-diphosphate kinase (ATP:dADP), EC 2.7.4.6
   ATP + dADP ⇌ ADP + dATP  (cytosol)
   Genes: PAS_chr2-2_0059

20. 5'-nucleotidase (GMP), EC 3.1.3.5
   H2O + GMP → Phosphate + Guanosine  (cytosol)

21. guanosine kinase, EC 2.7.1.73
   ATP + Guanosine → H+ + ADP + GMP  (cytosol)

22. guanylate kinase (GMP:ATP), EC 2.7.4.8
   ATP + GMP ⇌ ADP + GDP  (cytosol)
   Genes: PAS_chr2-2_0219

23. purine-nucleoside phosphorylase (Guanosine), EC 2.4.2.1
   Phosphate + Guanosine ⇌ alpha-D-Ribose 1-phosphate + Guanine  (cytosol)
   Genes: PAS_chr1-1_0132

24. guanine deaminase, EC 3.5.4.3
   H2O + H+ + Guanine → Ammonium + Xanthine  (cytosol)
   Genes: PAS_chr1-4_0524

25. xanthine dehydrogenase, EC 1.17.1.4
   H2O + NAD+ + Xanthine → H+ + NADH + Urate  (cytosol)
   Genes: PAS_chr2-2_0112

26. Urate:oxygen oxidoreductase, EC 1.7.3.3
   H2O + Oxygen + Urate → H2O2 + 5-Hydroxyisourate  (cytosol)
   Genes: PAS_chr2-2_0279

27. 5-hydroxyisourate amidohydrolase, EC 3.5.2.17
   H2O + 5-Hydroxyisourate → 5-Hydroxy-2-oxo-4-ureido-2,5-dihydro-1H-imidazole-5-carboxylate  (cytosol)
   Genes: PAS_chr1-4_0329

28. Spontaneous
   H+ + 5-Hydroxy-2-oxo-4-ureido-2,5-dihydro-1H-imidazole-5-carboxylate ⇌ CO2 + (R)(-)-Allantoin  (cytosol)

29. S)(+)-Allantoin racemase, EC 5.1.99.3
   Allantoin ⇌ (R)(-)-Allantoin  (cytosol)

30. guanine phosphoribosyltransferase, EC 2.4.2.7
   5-Phospho-alpha-D-ribose 1-diphosphate + Guanine → Diphosphate + GMP  (cytosol)
   Genes: PAS_chr3_0887

31. purine-nucleoside phosphorylase (Inosine), EC 2.4.2.1
   Phosphate + Inosine ⇌ alpha-D-Ribose 1-phosphate + Hypoxanthine  (cytosol)
   Genes: PAS_chr1-1_0132

32. Hypoxanthine:oxygen oxidoreductase, EC 1.17.3.2
   H2O + Oxygen + Hypoxanthine → H2O2 + Xanthine  (cytosol)
   Genes: PAS_chr2-2_0112

33. hypoxanthine phosphoribosyltransferase (Hypoxanthine), EC 2.4.2.8
   5-Phospho-alpha-D-ribose 1-diphosphate + Hypoxanthine → Diphosphate + IMP  (cytosol)
   Genes: PAS_chr2-1_0681 or PAS_chr3_0887

34. 5'-nucleotidase (IMP), EC 3.1.3.5
   H2O + IMP → Phosphate + Inosine  (cytosol)

35. insosine kinase, EC 2.7.1.73
   ATP + Inosine → H+ + ADP + IMP  (cytosol)

36. adenylosuccinate synthase, EC 6.3.4.4
   IMP + GTP + L-Aspartate → 2 H+ + Phosphate + GDP + N6-(1,2-Dicarboxyethyl)-AMP  (cytosol)
   Genes: PAS_chr4_0613

37. adenylsuccinate lyase, EC 4.3.2.2
   N6-(1,2-Dicarboxyethyl)-AMP ⇌ AMP + Fumarate  (cytosol)
   Genes: PAS_chr2-2_0329

38. Fumarate dependent DHORD, EC 1.3.98.1
   Fumarate + (S)-Dihydroorotate → Succinate + Orotate  (cytosol)
   Genes: PAS_chr2-2_0021

39. orotate phosphoribosyltransferase, EC 2.4.2.10
   Diphosphate + Orotidine 5'-phosphate ⇌ 5-Phospho-alpha-D-ribose 1-diphosphate + Orotate  (cytosol)
   Genes: PAS_chr3_1197

40. glutamine phosphoribosyldiphosphate amidotransferase, EC 2.4.2.14
   H2O + L-Glutamine + 5-Phospho-alpha-D-ribose 1-diphosphate → Diphosphate + L-Glutamate + 5-Phospho-beta-D-ribosylamine  (cytosol)
   Genes: PAS_chr1-1_0430

41. phosphoribosylglycinamide synthase, EC 6.3.4.13
   ATP + Glycine + 5-Phospho-beta-D-ribosylamine ⇌ H+ + Phosphate + ADP + N1-(5-Phospho-D-ribosyl)glycinamide  (cytosol)
   Genes: PAS_chr3_0770

42. phosphoribosylglycinamide formyltransferase, irreversible, EC 2.1.2.2
   10-Formyltetrahydrofolate + N1-(5-Phospho-D-ribosyl)glycinamide → H+ + Tetrahydrofolate + N2-Formyl-N1-(5-phospho-D-ribosyl)glycinamide  (cytosol)
   Genes: PAS_chr2-1_0121

43. phosphoribosylformylglycinamidine synthase, EC 6.3.5.3
   H2O + L-Glutamine + ATP + N2-Formyl-N1-(5-phospho-D-ribosyl)glycinamide → H+ + Phosphate + L-Glutamate + ADP + 2-(Formamido)-N1-(5-phospho-D-ribosyl)acetamidine  (cytosol)
   Genes: PAS_chr1-4_0551

44. phosphoribosylaminoimidazole synthase, EC 6.3.3.1
   ATP + 2-(Formamido)-N1-(5-phospho-D-ribosyl)acetamidine → Phosphate + ADP + 5-amino-1-(5-phospho-D-ribosyl)imidazole  (cytosol)
   Genes: PAS_chr2-1_0121 or PAS_chr3_0770

45. phosphoribosylaminoimidazole carboxylase, EC 4.1.1.21
   CO2 + 5-amino-1-(5-phospho-D-ribosyl)imidazole ⇌ H+ + 5-amino-1-(5-phospho-D-ribosyl)imidazole-4-carboxylate  (cytosol)
   Genes: PAS_chr3_0085

46. phosphoribosylaminoimidazolesuccinocarboxamide synthase, EC 6.3.2.6
   ATP + L-Aspartate + 5-amino-1-(5-phospho-D-ribosyl)imidazole-4-carboxylate ⇌ 2 H+ + Phosphate + ADP + (S)-2-[5-Amino-1-(5-phospho-D-ribosyl)imidazole-4-carboxamido]succinate  (cytosol)
   Genes: PAS_chr1-4_0450

47. adenylosuccinate lyase, EC 4.3.2.2
   (S)-2-[5-Amino-1-(5-phospho-D-ribosyl)imidazole-4-carboxamido]succinate ⇌ Fumarate + 5-Amino-1-(5-Phospho-D-ribosyl)imidazole-4-carboxamide  (cytosol)
   Genes: PAS_chr2-2_0329

48. phosphoribosylaminoimidazolecarboxamide formyltransferase, EC 2.1.2.3
   10-Formyltetrahydrofolate + 5-Amino-1-(5-Phospho-D-ribosyl)imidazole-4-carboxamide ⇌ Tetrahydrofolate + 5-Formamido-1-(5-phospho-D-ribosyl)imidazole-4-carboxamide  (cytosol)
   Genes: PAS_chr2-1_0660

49. IMP cyclohydrolase, EC 2.1.2.3
   H2O + IMP ⇌ 5-Formamido-1-(5-phospho-D-ribosyl)imidazole-4-carboxamide  (cytosol)
   Genes: PAS_chr2-1_0660

50. uracil phosphoribosyltransferase, EC 2.4.2.9
   5-Phospho-alpha-D-ribose 1-diphosphate + Uracil → Diphosphate + UMP  (cytosol)
   Genes: PAS_chr1-1_0262

51. 5'-nucleotidase (UMP), EC 3.1.3.5
   H2O + UMP → Phosphate + Uridine  (cytosol)
   Genes: PAS_chr1-3_0130

52. uridine kinase (ATP:Uridine), EC 2.7.1.48
   ATP + Uridine → H+ + ADP + UMP  (cytosol)
   Genes: PAS_chr2-1_0770

53. UMP kinase, EC 2.7.4.4, 2.7.4.14, 2.7.4.22
   ATP + UMP ⇌ ADP + UDP  (cytosol)
   Genes: PAS_chr2-1_0543

54. uridine kinase (GTP:Uridine), EC 2.7.1.48
   GTP + Uridine → H+ + UMP + GDP  (cytosol)
   Genes: PAS_chr2-1_0770

55. IMP dehydrogenase, EC 1.1.1.205
   H2O + NAD+ + IMP → H+ + NADH + Xanthosine 5'-phosphate  (cytosol)

56. yUMP synthetase, EC 4.2.1.70
   alpha-D-Ribose 5-phosphate + Uracil ⇌ H2O + Pseudouridine 5'-phosphate  (cytosol)
   Genes: PAS_chr1-4_0212 or PAS_chr1-3_0271 or PAS_chr2-1_0067

57. 5'-nucleotidase (dCMP), EC 3.1.3.5
   H2O + dCMP → Phosphate + Deoxycytidine  (cytosol)

58. deoxycytidine deaminase, EC 3.5.4.14
   H2O + H+ + Deoxycytidine → Ammonium + Deoxyuridine  (cytosol)
   Genes: PAS_chr3_0726

59. deoxyuridine kinase (ATP:Deoxyuridine), EC 2.7.1.145, 2.7.1.21
   ATP + Deoxyuridine → H+ + ADP + dUMP  (cytosol)

60. 5'-nucleotidase (dUMP), EC 3.1.3.5
   H2O + dUMP → Phosphate + Deoxyuridine  (cytosol)

61. dCMP deaminase, EC 3.5.4.12
   H2O + H+ + dCMP ⇌ Ammonium + dUMP  (cytosol)
   Genes: PAS_chr1-1_0163

62. thymidylate synthase, EC 2.1.1.45
   5,10-Methylenetetrahydrofolate + dUMP → 7,8-Dihydrofolate + dTMP  (cytosol)
   Genes: PAS_chr3_0996

63. 5'-nucleotidase (dTMP), EC 3.1.3.5
   H2O + dTMP → Phosphate + Thymidine  (cytosol)

64. thymidine kinase (ATP:thymidine), EC 2.7.1.21
   ATP + Thymidine → H+ + ADP + dTMP  (cytosol)

65. dTMP kinase, EC 2.7.4.9, 2.7.4.12
   ATP + dTMP ⇌ ADP + dTDP  (cytosol)
   Genes: PAS_chr3_0262

66. nucleoside-diphosphatase (dTDP), EC 3.6.1.5
   H2O + dTDP → H+ + Phosphate + dTMP  (cytosol)
   Genes: PAS_chr1-1_0063

67. nucleoside-diphosphate kinase (ATP:dTDP), EC 2.7.4.6
   ATP + dTDP ⇌ ADP + dTTP  (cytosol)
   Genes: PAS_chr2-2_0059

68. nucleoside-triphosphatase (dTTP), EC 3.6.1.5
   H2O + dTTP → H+ + Phosphate + dTDP  (cytosol)
   Genes: PAS_chr1-1_0063

69. uridylate kinase (dUMP), EC 2.7.4.4, 2.7.4.9
   ATP + dUMP ⇌ ADP + dUDP  (cytosol)
   Genes: PAS_chr3_0262 or PAS_chr2-1_0543

70. nucleoside-diphosphate kinase (ATP:dUDP), EC 2.7.4.6
   ATP + dUDP ⇌ ADP + dUTP  (cytosol)
   Genes: PAS_chr2-2_0059

71. dUTP diphosphatase, EC 3.6.1.19, 3.6.1.23
   H2O + dUTP → Diphosphate + H+ + dUMP  (cytosol)
   Genes: PAS_chr3_1255 or PAS_chr2-1_0478

72. 5'-nucleotidase (AMP), EC 3.1.3.5
   H2O + AMP → Phosphate + Adenosine  (cytosol)

73. adenosine kinase, EC 2.7.1.20
   ATP + Adenosine → H+ + ADP + AMP  (cytosol)
   Genes: PAS_chr2-2_0162

74. Cyclic phosphodiesterase
   H2O + 2',3'-Cyclic AMP → H+ + AMP 2'-phosphate  (cytosol)

75. 3',5'-cyclic-nucleotide phosphodiesterase, EC 3.1.4.17
   H2O + 3',5'-Cyclic dAMP → H+ + dAMP  (cytosol)
   Genes: PAS_FragB_0008

76. 5'-nucleotidase (dAMP), EC 3.1.3.5
   H2O + dAMP → Phosphate + Deoxyadenosine  (cytosol)

77. Deoxyadenosine deaminase, EC 3.5.4.4
   H2O + H+ + Deoxyadenosine → Ammonium + Deoxyinosine  (cytosol)

78. Exo-1,3-beta-glucan glucohydrase, EC 3.2.1.58
   H2O + 1,3-beta-D-Glucan → D-Glucose  (extracellular space)
   Genes: PAS_chr2-1_0454 or PAS_chr4_0692

79. adenylate kinase, EC 2.7.4.3
   ATP + AMP ⇌ 2 ADP  (cytosol)
   Genes: PAS_chr3_0257

80. adentylate kinase (GTP), EC 2.7.4.10, 2.7.4.4
   AMP + GTP ⇌ ADP + GDP  (cytosol)
   Genes: PAS_chr3_0257

81. adentylate kinase (GTP), EC 2.7.4.10, 2.7.4.4
   AMP + GTP ⇌ ADP + GDP  (mitochondria)
   Genes: PAS_chr2-1_0111

82. adentylate kinase (ITP), mitochondrial, EC 2.7.4.3
   AMP + ITP ⇌ ADP + IDP  (mitochondria)
   Genes: PAS_chr2-1_0111

83. AMP nucleosidase, EC 3.2.2.4
   H2O + AMP → Adenine + alpha-D-Ribose 5-phosphate  (cytosol)
   Genes: PAS_c121_0009

84. ATP adenylyltransferase, EC 2.7.7.53
   H+ + ADP + GTP → Phosphate + P1-(5'-adenosyl),P4-(5'-guanosyl) tetraphosphate  (cytosol)
   Genes: PAS_chr1-1_0323

85. ATP adenylyltransferase, EC 2.7.7.53
   H+ + GDP + GTP → Phosphate + P1,P4-Bis(5'-guanosyl) tetraphosphate  (cytosol)
   Genes: PAS_chr1-1_0323

86. ATP diphosphohydrolase, EC 3.6.1.5
   2 H2O + ATP → 2 H+ + 2 Phosphate + AMP  (cytosol)
   Genes: PAS_chr1-1_0063

87. nucleoside-diphosphatase (ADP), EC 3.6.4.9
   H2O + ADP → H+ + Phosphate + AMP  (cytosol)
   Genes: PAS_chr1-1_0063

88. nucleoside-diphosphatase (GDP), Golgi, EC 3.6.1.6
   H2O + GDP → Phosphate + H+ + GMP  (Golgi Apparatus)
   Genes: PAS_chr4_0021

89. 3',5'-cyclic-nucleotide phosphodiesterase, EC 3.1.4.17
   H2O + 3',5'-Cyclic IMP → H+ + IMP  (cytosol)
   Genes: PAS_FragB_0008

90. 3',5'-cyclic-nucleotide phosphodiesterase, EC 3.1.4.17
   H2O + 3',5'-Cyclic CMP → H+ + CMP  (cytosol)
   Genes: PAS_FragB_0008

91. ribonucleoside-diphosphate reductase, nuclear, EC 1.17.4.1
   ADP + Reduced thioredoxin → H2O + dADP + Oxidized thioredoxin  (nucleus)
   Genes: PAS_chr4_0284 or (PAS_chr4_0197 and PAS_chr1-1_0282)

92. ribonucleoside-diphosphate reductase (GDP), nuclear, EC 1.17.4.1
   Reduced thioredoxin + GDP → H2O + Oxidized thioredoxin + dGDP  (nucleus)
   Genes: PAS_chr4_0284 or (PAS_chr4_0197 and PAS_chr1-1_0282)

93. ribonucleoside-diphosphate reductase (CDP), nuclear, EC 1.17.4.1
   Reduced thioredoxin + CDP → H2O + Oxidized thioredoxin + dCDP  (nucleus)
   Genes: PAS_chr4_0284 or (PAS_chr4_0197 and PAS_chr1-1_0282)

94. ribonucleoside-diphosphate reductase (UDP), nuclear, EC 1.17.4.1
   UDP + Reduced thioredoxin → H2O + Oxidized thioredoxin + dUDP  (nucleus)
   Genes: PAS_chr4_0284 or (PAS_chr4_0197 and PAS_chr1-1_0282)

95. uridylate kinase (dUMP), nuclear, EC 2.7.4.13, 2.7.4.4, 2.7.4.9
   ATP + dUMP ⇌ ADP + dUDP  (nucleus)
   Genes: PAS_chr2-1_0543

96. thioredoxin reductase (NADPH), EC 1.8.1.9
   H+ + NADPH + Oxidized thioredoxin → NADP + Reduced thioredoxin  (mitochondria)
   Genes: PAS_chr2-2_0480 or PAS_chr4_0284

97. UMP kinase, nuclear, EC 2.7.4.14, 2.7.4.22, 2.7.4.4
   ATP + UMP ⇌ ADP + UDP  (nucleus)
   Genes: PAS_chr2-1_0543

98. nucleoside-diphosphatase (UDP), EC 3.1.3.2, 3.6.1.5, 3.6.1.6
   H2O + UDP → H+ + Phosphate + UMP  (cytosol)
   Genes: PAS_chr1-1_0063

99. dihydoorotic acid (ubiquinone-6), irreversible, EC 1.3.3.1
   Ubiquinone-6 [mitochondria] + (S)-Dihydroorotate [cytosol] → Ubiquinol-6 [mitochondria] + Orotate [cytosol]
   Genes: PAS_chr2-2_0021

100. dihydoorotic acid dehydrogenase (irreversible), EC 1.3.99.11
   Oxygen + (S)-Dihydroorotate → H2O2 + Orotate  (cytosol)
   Genes: PAS_chr2-2_0021

101. ADPribose diphosphatase, EC 3.6.1.13
   H2O + ADP-ribose → 2 H+ + AMP + alpha-D-Ribose 5-phosphate  (cytosol)
   Genes: PAS_chr2-1_0760

102. 3',5'-bisphosphate nucleotidase (paps), EC 3.1.3.7
   H2O + 3'-Phosphoadenylyl sulfate → Phosphate + Adenosine 5'-phosphosulfate  (cytosol)
   Genes: PAS_chr2-1_0547

103. guanylate cyclase, EC 4.6.1.1
   GTP → Diphosphate + 3',5'-Cyclic GMP  (cytosol)
   Genes: PAS_chr4_0356

104. 3',5'-cyclic-nucleotide phosphodiesterase, EC 3.1.4.17
   H2O + 3',5'-Cyclic GMP → H+ + GMP  (cytosol)
   Genes: PAS_FragB_0008

105. nucleoside-triphosphatase (GTP), EC 3.6.1.5
   H2O + GTP → Phosphate + GDP + H+  (vacuole)
   Genes: PAS_chr1-4_0644 or PAS_chr4_0219

106. UDPglucose pyrophosphohydrolase, EC 3.6.1.8
   H2O + UDP-glucose → 2 H+ + UMP + alpha-D-Glucose 1-phosphate  (cytosol)

107. 3'-phosphoadenylyl-sulfate sulfohydrolase;, EC 3.6.1.9
   H2O + 3'-Phosphoadenylyl sulfate → 2 H+ + Adenosine 3',5'-bisphosphate + Sulfate  (cytosol)

108. dihydoorotic acid dehydrogenase, EC 1.3.3.1
   Oxygen + (S)-Dihydroorotate ⇌ H2O2 + Orotate  (mitochondria)
   Genes: PAS_chr2-2_0021

109. nucleoside-triphosphatase (GTP), EC 3.6.5.3
   H2O + GTP → H+ + Phosphate + GDP  (cytosol)
   Genes: PAS_chr1-4_0015

110. Endo-1,3-beta-glucan glucohydrase, EC 3.2.1.58
   H2O + 1,3-beta-D-Glucan → D-Glucose  (cytosol)
   Genes: PAS_chr1-4_0082 or PAS_chr2-1_0454 or PAS_chr4_0692 or PAS_chr1-4_0426

111. adenylate kinase, mitochondrial, EC 2.7.4.3
   ATP + AMP ⇌ 2 ADP  (mitochondria)
   Genes: PAS_chr2-1_0111

112. adenylate cyclase, EC 4.6.1.1
   ATP → Diphosphate + cAMP  (cytosol)
   Genes: PAS_chr1-4_0566 or PAS_chr4_0356

113. 3',5'-cyclic-nucleotide phosphodiesterase, EC 3.1.4.17, 3.1.4.53
   H2O + cAMP → H+ + AMP  (cytosol)
   Genes: PAS_FragB_0008 or PAS_chr1-4_0566

114. Adenosine monophosphate deaminase, EC 3.5.4.6
   H2O + H+ + AMP → Ammonium + IMP  (cytosol)
   Genes: PAS_c121_0009

115. aspartate carbamoyltransferase, EC 2.1.3.2
   L-Aspartate + Carbamoyl phosphate → H+ + Phosphate + N-Carbamoyl-L-aspartate  (cytosol)
   Genes: PAS_chr2-2_0142

116. dihydroorotase, EC 3.5.2.3
   H2O + (S)-Dihydroorotate ⇌ H+ + N-Carbamoyl-L-aspartate  (cytosol)
   Genes: PAS_chr2-2_0142 or PAS_chr2-1_0593

117. ATP adenylyltransferase, EC 2.7.7.53
   H+ + ATP + ADP → Phosphate + P1,P4-Bis(5'-adenosyl) tetraphosphate  (cytosol)
   Genes: PAS_chr1-1_0323

118. Ap4A hydrolase, reversible, EC 3.6.1.41
   H2O + P1,P4-Bis(5'-adenosyl) tetraphosphate ⇌ 2 H+ + 2 ADP  (cytosol)
   Genes: PAS_chr2-1_0146

119. cytidylate kinase (CMP), EC 2.7.4.14
   ATP + CMP ⇌ ADP + CDP  (cytosol)
   Genes: PAS_chr2-1_0543

120. nucleoside-diphosphatase (CDP), EC 3.6.4.9
   H2O + CDP → H+ + Phosphate + CMP  (cytosol)
   Genes: PAS_chr1-1_0063

121. nucleoside-diphosphate kinase (ATP:CDP), EC 2.7.4.6
   ATP + CDP ⇌ ADP + CTP  (cytosol)
   Genes: PAS_chr2-2_0059

122. nucleoside-triphosphatase (CTP), EC 3.6.4.9
   H2O + CTP → H+ + Phosphate + CDP  (cytosol)
   Genes: PAS_chr1-1_0063

123. ribonucleoside-diphosphate reductase (CDP), EC 1.17.4.1
   CDP + Reduced thioredoxin → H2O + dCDP + Oxidized thioredoxin  (cytosol)
   Genes: PAS_chr4_0284 or (PAS_chr1-1_0282 and PAS_chr4_0197)

124. cytidylate kinase (dCMP), EC 2.7.4.14
   ATP + dCMP ⇌ ADP + dCDP  (cytosol)
   Genes: PAS_chr2-1_0543

125. nucleoside-diphosphate kinase (ATP:dCDP), EC 2.7.4.6
   ATP + dCDP ⇌ ADP + dCTP  (cytosol)
   Genes: PAS_chr2-2_0059

126. dCTP deaminase, EC 3.5.4.13
   H2O + H+ + dCTP → Ammonium + dUTP  (cytosol)
   Genes: PAS_chr1-1_0163

127. thioredoxin reductase (NADPH), EC 1.8.1.9
   H+ + NADPH + Oxidized thioredoxin → NADP + Reduced thioredoxin  (cytosol)
   Genes: PAS_chr2-2_0480 or PAS_chr4_0284

128. ribonucleoside-triphosphate reductase (ATP), EC 1.17.4.2
   ATP + Reduced thioredoxin → H2O + dATP + Oxidized thioredoxin  (cytosol)
   Genes: PAS_chr4_0284

129. ribonucleoside-triphosphate reductase (GTP), EC 1.17.4.2
   GTP + Reduced thioredoxin → H2O + dGTP + Oxidized thioredoxin  (cytosol)
   Genes: PAS_chr4_0284

130. nucleoside-triphosphatase (dGTP), EC 3.6.1.15
   H2O + dGTP → H+ + Phosphate + dGDP  (cytosol)
   Genes: PAS_chr1-1_0063

131. nucleoside-diphosphatase (dGDP), EC 3.6.1.6
   H2O + dGDP → H+ + Phosphate + dGMP  (cytosol)

132. 5'-nucleotidase (dGMP), EC 3.1.3.5
   H2O + dGMP → Phosphate + Deoxyguanosine  (cytosol)

133. deoxyguanylate kinase (dGMP:ATP), EC 2.7.4.8
   ATP + dGMP ⇌ ADP + dGDP  (cytosol)
   Genes: PAS_chr2-2_0219

134. nucleoside-diphosphate kinase (ATP:dGDP), EC 2.7.4.6
   ATP + dGDP ⇌ ADP + dGTP  (cytosol)
   Genes: PAS_chr2-2_0059 or PAS_chr2-1_0769

135. Nucleoside triphosphate pyrophosphorylase (dgtp), EC 3.6.1.19
   H2O + dGTP → Diphosphate + H+ + dGMP  (cytosol)
   Genes: PAS_chr3_1255

136. ribonucleoside-triphosphate reductase (CTP), EC 1.17.4.2
   CTP + Reduced thioredoxin → H2O + Oxidized thioredoxin + dCTP  (cytosol)
   Genes: PAS_chr4_0284

137. ribonucleoside-triphosphate reductase (UTP), EC 1.17.4.2
   UTP + Reduced thioredoxin → H2O + Oxidized thioredoxin + dUTP  (cytosol)
   Genes: PAS_chr4_0284

138. ribonucleoside-diphosphate reductase (ADP), EC 1.17.4.1
   ADP + Reduced thioredoxin → H2O + dADP + Oxidized thioredoxin  (cytosol)
   Genes: (PAS_chr1-1_0282 and PAS_chr4_0197) or PAS_chr2-1_0209 or PAS_chr1-1_0282

139. ribonucleoside-diphosphate reductase (GDP), EC 1.17.4.1
   GDP + Reduced thioredoxin → H2O + dGDP + Oxidized thioredoxin  (cytosol)
   Genes: (PAS_chr1-1_0282 and PAS_chr4_0197) or PAS_chr2-1_0209 or PAS_chr1-1_0282

140. ribonucleoside-diphosphate reductase (UDP), EC 1.17.4.1
   UDP + Reduced thioredoxin → H2O + Oxidized thioredoxin + dUDP  (cytosol)
   Genes: PAS_chr4_0284 or (PAS_chr1-1_0282 and PAS_chr4_0197)

141. GTP diphosphohydrolase, EC 3.6.1.19
   2 H2O + GTP → 2 H+ + 2 Phosphate + GMP  (cytosol)
   Genes: PAS_chr1-1_0063 or PAS_chr3_1255

142. nucleoside-diphosphatase (GDP), EC 3.6.1.5, 3.6.1.6, 3.6.1.42
   H2O + GDP → H+ + Phosphate + GMP  (cytosol)
   Genes: PAS_chr1-1_0063 or PAS_chr2-2_0017

143. nucleoside-diphosphate kinase (ATP:GDP), EC 2.7.4.6
   ATP + GDP ⇌ ADP + GTP  (cytosol)
   Genes: PAS_chr2-2_0059 or PAS_chr2-1_0769

144. nucleoside-diphosphate kinase (ATP:UDP), EC 2.7.4.6
   ATP + UDP ⇌ ADP + UTP  (cytosol)
   Genes: PAS_chr2-2_0059

145. nucleoside-triphosphatase (UTP), EC 3.6.1.5
   H2O + UTP → H+ + Phosphate + UDP  (cytosol)
   Genes: PAS_chr1-1_0063

146. CTP synthase (glutamine), EC 6.3.4.2
   H2O + L-Glutamine + ATP + UTP → 2 H+ + Phosphate + L-Glutamate + ADP + CTP  (cytosol)
   Genes: PAS_chr4_0994

147. CTP synthase (NH3), EC 6.3.4.2
   Ammonium + ATP + UTP → 2 H+ + Phosphate + ADP + CTP  (cytosol)
   Genes: PAS_chr4_0994

148. UTP diphosphohydrolase, EC 3.6.1.19
   2 H2O + UTP → 2 H+ + 2 Phosphate + UMP  (cytosol)
   Genes: PAS_chr1-1_0063 or PAS_chr3_1255

149. 5'-nucleotidase (CMP), EC 3.1.3.5
   H2O + CMP → Phosphate + Cytidine  (cytosol)
   Genes: PAS_chr1-3_0130

150. Cytidine hydrolase, EC 3.2.2.8
   H2O + Cytidine → Cytosine + D-Ribose  (cytosol)

151. cytidine kinase (ATP), EC 2.7.1.48
   ATP + Cytidine → H+ + ADP + CMP  (cytosol)
   Genes: PAS_chr2-1_0770

152. cytidine deaminase, EC 3.5.4.5
   H2O + H+ + Cytidine → Ammonium + Uridine  (cytosol)
   Genes: PAS_chr3_0726

153. cytidine kinase (GTP), EC 2.7.1.48
   GTP + Cytidine → H+ + GDP + CMP  (cytosol)
   Genes: PAS_chr2-1_0770

154. orotidine-5'-phosphate decarboxylase, EC 4.1.1.23
   H+ + Orotidine 5'-phosphate → CO2 + UMP  (cytosol)
   Genes: PAS_chr3_0381

155. nucleoside-triphosphatase (ITP), EC 3.6.5.6
   H2O + ITP → H+ + Phosphate + IDP  (cytosol)
   Genes: PAS_chr1-1_0063

156. nucleoside-diphosphatase (IDP), EC 3.6.4.9
   H2O + IDP → H+ + Phosphate + IMP  (cytosol)
   Genes: PAS_chr1-1_0063

157. adentylate kinase (ITP)
   AMP + ITP ⇌ ADP + IDP  (cytosol)
   Genes: PAS_chr3_0257

158. nucleoside-diphosphate kinase (ATP:IDP), EC 2.7.4.6
   ATP + IDP ⇌ ADP + ITP  (cytosol)
   Genes: PAS_chr2-2_0059

Subsystem: Nucleotide Metabolism